# Arginine biosynthesis - Salmonella enterica subsp. enterica serovar Newport SL254
KEGG pathway see00220
Organism: Salmonella enterica subsp. enterica serovar Newport SL254 (Prokaryotes > Bacteria > Enterobacteria > Salmonella)
Derived from the reference map by orthology, which does not show that the pathway is active here.
Class: Metabolism > Amino acid metabolism

## Ornithine biosynthesis, glutamate => ornithine (module M00028, complete in this genome)
Step 1: L-Glutamate => N-Acetyl-L-glutamate. Acetyl-CoA + L-Glutamate <=> CoA + N-Acetyl-L-glutamate (R00259, EC 2.3.1.1). Catalysed by amino-acid N-acetyltransferase: argA (SNSL254_A3218).
Step 2: N-Acetyl-L-glutamate => N-Acetyl-L-glutamate 5-phosphate. ATP + N-Acetyl-L-glutamate <=> ADP + N-Acetyl-L-glutamate 5-phosphate (R02649, EC 2.7.2.8). Catalysed by acetylglutamate kinase: argB (SNSL254_A4453).
Step 3: N-Acetyl-L-glutamate 5-phosphate => N-Acetyl-L-glutamate 5-semialdehyde. N-Acetyl-L-glutamate 5-semialdehyde + Orthophosphate + NADP+ <=> N-Acetyl-L-glutamate 5-phosphate + NADPH + H+ (R03443, EC 1.2.1.38). Catalysed by N-acetyl-gamma-glutamyl-phosphate reductase: argC (SNSL254_A4452).
Step 4: N-Acetyl-L-glutamate 5-semialdehyde => N-Acetylornithine. N-Acetylornithine + 2-Oxoglutarate <=> N-Acetyl-L-glutamate 5-semialdehyde + L-Glutamate (R02283, EC 2.6.1.11). Catalysed by acetylornithine/N-succinyldiaminopimelate aminotransferase: SNSL254_A3739.
Step 5: N-Acetylornithine => L-Ornithine. N-Acetylornithine + H2O <=> Acetate + L-Ornithine (R00669, EC 3.5.1.16). Catalysed by acetylornithine deacetylase: argE (SNSL254_A4451).

## Arginine biosynthesis, ornithine => arginine (module M00844, complete in this genome)
Step 1: Carbamoyl phosphate + L-Ornithine => L-Citrulline. Carbamoyl phosphate + L-Ornithine <=> Orthophosphate + L-Citrulline (R01398, EC 2.1.3.3). Catalysed by ornithine carbamoyltransferase: argF (SNSL254_A4811), argF (SNSL254_A4817).
Step 2: L-Citrulline + L-Aspartate => N-(L-Arginino)succinate. ATP + L-Citrulline + L-Aspartate <=> AMP + Diphosphate + N-(L-Arginino)succinate (R01954, EC 6.3.4.5). Catalysed by argininosuccinate synthase: argG (SNSL254_A3549).
Step 3: N-(L-Arginino)succinate => L-Arginine + Fumarate. N-(L-Arginino)succinate <=> Fumarate + L-Arginine (R01086, EC 4.3.2.1). Catalysed by argininosuccinate lyase: argH (SNSL254_A4454).

## Ornithine-ammonia cycle (module M00978, partly present)
Step 1: Ammonia => L-Glutamine. ATP + L-Glutamate + Ammonia <=> ADP + Orthophosphate + L-Glutamine (R00253, EC 6.3.1.2). Catalysed by glutamine synthetase: glnA (SNSL254_A4289).
Step 2: L-Glutamine => Carbamoyl phosphate. 2 ATP + L-Glutamine + HCO3- + H2O <=> 2 ADP + Orthophosphate + L-Glutamate + Carbamoyl phosphate (R00575, EC 6.3.5.5). Catalysed by carbamoyl-phosphate synthase large subunit: carB (SNSL254_A0071); carbamoyl-phosphate synthase small subunit: carA (SNSL254_A0070).
Step 3: Carbamoyl phosphate => L-Citrulline. Reaction R01398 (argF), as in step 1 of module M00844.
Step 4: L-Citrulline => N-(L-Arginino)succinate. Reaction R01954 (argG), as in step 2 of module M00844.
Step 5: N-(L-Arginino)succinate => L-Arginine. Reaction R01086 (argH), as in step 3 of module M00844.
Step 6: L-Arginine => CO2 + Ammonia. Reaction R13308. No gene is listed for this step.

## Further reactions
- N-Acetyl-L-citrulline => L-Citrulline. N-Acetyl-L-citrulline + H2O <=> Acetate + L-Citrulline (R09107, EC 3.5.1.16). Catalysed by acetylornithine deacetylase: argE.
- L-Glutamate <=> Ammonia. L-Glutamate + NAD+ + H2O <=> 2-Oxoglutarate + Ammonia + NADH + H+ (R00243, EC 1.4.1.3). Catalysed by glutamate dehydrogenase (NAD(P)+): SNSL254_A1932.
- Ammonia <=> Carbamoyl phosphate. ATP + Ammonia + HCO3- <=> ADP + Carbamoyl phosphate + H2O (R00150, EC 2.7.2.2). Catalysed by carbamate kinase: arcC (SNSL254_A0585), arcC (SNSL254_A4813).
- L-Glutamate <=> Ammonia. L-Glutamate + NADP+ + H2O <=> 2-Oxoglutarate + Ammonia + NADPH + H+ (R00248, EC 1.4.1.3, 1.4.1.4). Catalysed by glutamate dehydrogenase (NAD(P)+): SNSL254_A1932; glutamate dehydrogenase (NADP+): gdhA (SNSL254_A1410).
- L-Arginine <=> L-Citrulline. L-Arginine + H2O <=> L-Citrulline + Ammonia (R00552, EC 3.5.3.6). Catalysed by arginine deiminase: arcA (SNSL254_A4814).
- L-Glutamine => Ammonia. L-Glutamine + H2O <=> L-Glutamate + Ammonia (R00256, EC 3.5.1.2, 6.3.5.5). Catalysed by glutaminase: SNSL254_A1638; carbamoyl-phosphate synthase large subunit: carB; carbamoyl-phosphate synthase small subunit: carA.
- 2-Oxoglutarate => L-Glutamate. L-Alanine + 2-Oxoglutarate <=> Pyruvate + L-Glutamate (R00258, EC 2.6.1.2). Catalysed by alanine-synthesizing transaminase: SNSL254_A2516.
- 2-Oxoglutarate => L-Glutamate. L-Aspartate + 2-Oxoglutarate <=> Oxaloacetate + L-Glutamate (R00355, EC 2.6.1.1). Catalysed by aspartate aminotransferase: aspC (SNSL254_A1031).

## Compounds on the reference map, across all species
CO2; Ammonia; L-Glutamate; 2-Oxoglutarate; L-Aspartate; L-Arginine; L-Glutamine; L-Ornithine; Urea; Fumarate; Carbamoyl phosphate; HCO3-; L-Citrulline; N-Acetylornithine; N-Acetyl-L-glutamate; Urea-1-carboxylate; N-Acetyl-L-glutamate 5-semialdehyde; N-(L-Arginino)succinate; N-Acetyl-L-glutamate 5-phosphate; N-Acetyl-L-citrulline; LysW-L-glutamate; LysW-L-glutamyl 5-phosphate; LysW-L-glutamate 5-semialdehyde; LysW-L-ornithine

## Modules complete in this genome
- Ornithine biosynthesis, glutamate => ornithine (M00028)
- Arginine biosynthesis, ornithine => arginine (M00844)

## Related pathways
- Citrate cycle (TCA cycle); Pyrimidine metabolism; Alanine, aspartate and glutamate metabolism; Arginine and proline metabolism; D-Amino acid metabolism; Nitrogen metabolism
